ROS detoxification in Escherichia coli KTE46
Subsystem of AGORA2 Escherichia coli KTE46, a genome-scale metabolic model of Escherichia coli KTE46, version 2.01. It holds 3 reactions and 9 genes.

1. Superoxide Dismutase, EC 1.15.1.1
   2 H+ + 2 superoxide → Hydrogen peroxide + O2  (cytosol)
   Genes: A1S1_RS03480 or (A1S1_RS15175 or WP_000007283.1) or A1S1_RS15220 or WP_001296099.1

2. hydrogen peroxide reductase (thioredoxin), EC 1.11.1.7
   Hydrogen peroxide + Reduced thioredoxin → 2 H2O + Oxidized thioredoxin  (cytosol)
   Genes: WP_001267176.1 or A1S1_RS04195

3. Hydrogen-Peroxide:Hydrogen-Peroxide Oxidoreductase Ec:1.11.1.6
   2 Hydrogen peroxide → 2 H2O + O2  (cytosol)
   Genes: (A1S1_RS14810 or A1S1_RS03290) or (A1S1_RS03290 or A1S1_RS14810)

Genes: A1S1_RS03480, A1S1_RS15175, WP_000007283.1, A1S1_RS15220, WP_001296099.1, WP_001267176.1, A1S1_RS04195, A1S1_RS14810, A1S1_RS03290